2702.492 (emmamglass/bacterialvaginosis_interactions): One carbon pool by folate
Organism: Gardnerella vaginalis
14 reactions and 9 genes.
The model file names no subsystems; reactions are grouped by the subsystem or pathway that their identifiers have in BiGG, VMH, KEGG or MetaCyc, so a group may be only a fragment of its pathway.
Identifiers like lpil:LIP_0154 are KEGG genes, often of other species, which seem to stand in for this genome's matching genes.

1. 5-Formyltetrahydrofolate Cyclo-Ligase, EC 6.3.3.2
   5-Formyltetrahydrofolate + ATP => ADP + Phosphate + 5-10-Methenyltetrahydrofolate  (cytosol)
   Genes: lpil:LIP_0154

2. N2-Formyl-N1-(5-phospho-D-ribosyl)glycinamide formyltransferase, EC 2.1.2.2
   2 H+ + Tetrahydrofolate + N-Formyl-GAR <=> 5-10-Methenyltetrahydrofolate + H2O + GAR  (cytosol)
   Genes: gva:HMPREF0424_1029

3. Methenyltetrahydrofolate Cyclohydrolase, EC 3.5.4.9
   H+ + 10-Formyltetrahydrofolate <=> H2O + 5-10-Methenyltetrahydrofolate  (cytosol)
   Genes: gva:HMPREF0424_0600

4. Methylenetetrahydrofolate Dehydrogenase (Nadp+), EC 1.5.1.5
   NADPH + 5-10-Methenyltetrahydrofolate <=> 5-10-Methylenetetrahydrofolate + NADP  (cytosol)
   Genes: gva:HMPREF0424_0600

5. 5-Methyltetrahydrofolate:Nad+ Oxidoreductase, EC 1.5.1.20
   NADH + H+ + 5-10-Methylenetetrahydrofolate <=> 5-Methyltetrahydrofolate + NAD  (cytosol)
   Genes: gva:HMPREF0424_0933

6. 5,10-methylenetetrahydrofolate reductase (FADH)-(NADP), EC 1.5.1.20
   NADPH + H+ + 5-10-Methylenetetrahydrofolate <=> NADP + 5-Methyltetrahydrofolate  (cytosol)
   Genes: gva:HMPREF0424_0933

7. 10-Formyltetrahydrofolate:L-methionyl-tRNA N-formyltransferase, EC 2.1.2.9
   L-Methionyl-tRNA + 10-Formyltetrahydrofolate <=> N-Formylmethionyl-tRNA + H+ + Tetrahydrofolate  (cytosol)
   Genes: tmr:Tmar_0918 or exm:U719_10860 or gva:HMPREF0424_0899

8. Formate--Tetrahydrofolate Ligase, EC 6.3.4.3
   ATP + Formate + Tetrahydrofolate <=> ADP + Phosphate + 10-Formyltetrahydrofolate  (cytosol)
   Genes: gvg:HMPREF0421_20275

9. 5,6,7,8-Tetrahydrofolate:Nadp+ Oxidoreductase, EC 1.5.1.3
   Folate + 2 NADPH + 2 H+ <=> 2 NADP + Tetrahydrofolate  (cytosol)
   Genes: gva:HMPREF0424_0405

10. 5,6,7,8-tetrahydrofolate:NADP+ oxidoreductase, EC 1.5.1.3
   NADP + Tetrahydrofolate <=> NADPH + H+ + Dihydrofolate  (cytosol)
   Genes: gva:HMPREF0424_0405

11. Dihydrofolate:NAD+ oxidoreductase, EC 1.5.1.3
   NAD + Dihydrofolate <=> NADH + H+ + Folate  (cytosol)
   Genes: gva:HMPREF0424_0405

12. 5,6,7,8-Tetrahydrofolate:NAD+ oxidoreductase, EC 1.5.1.3
   2 NAD + Tetrahydrofolate <=> 2 NADH + 2 H+ + Folate  (cytosol)
   Genes: gva:HMPREF0424_0405

13. Dihydrofolate:NADP+ oxidoreductase, EC 1.5.1.3
   NADP + Dihydrofolate <=> NADPH + H+ + Folate  (cytosol)
   Genes: gva:HMPREF0424_0405

14. 5,6,7,8-Tetrahydrofolate:NAD+ oxidoreductase, EC 1.5.1.3
   NADH + H+ + Dihydrofolate <=> NAD + Tetrahydrofolate  (cytosol)
   Genes: gva:HMPREF0424_0405

Genes: tmr:Tmar_0918, exm:U719_10860, gva:HMPREF0424_0899, gva:HMPREF0424_1029, gva:HMPREF0424_0600, gva:HMPREF0424_0933, gvg:HMPREF0421_20275, gva:HMPREF0424_0405, lpil:LIP_0154